One subsystem of Clostridium difficile 630 (csbl/Jenior_CdifficileGENRE_2021), a genome-scale metabolic model of Clostridioides difficile 630: 6 reactions and 5 genes.
The model file names no subsystems; reactions are grouped by the subsystem or pathway that their identifiers have in BiGG, VMH, KEGG or MetaCyc, so a group may be only a fragment of its pathway.

1. ATP:pantothenate 4-phosphotransferase
   H2O [cytosol] + ATP [cytosol] + PAN [extracellular] => ADP [cytosol] + Phosphate [cytosol] + H+ [cytosol] + PAN [cytosol]
   Genes: 272563.8.peg.164

2. ATP:pantothenate 4'-phosphotransferase, EC 2.7.1.33
   ATP + PAN => ADP + H+ + 4-phosphopantothenate  (cytosol)
   Genes: 272563.8.peg.3725

3. (R)-4'-Phosphopantothenate:L-cysteine ligase, EC 6.3.2.5, 6.3.2.51
   ATP + L-Cysteine + 4-phosphopantothenate => PPi + AMP + 2 H+ + (R)-4'-Phosphopantothenoyl-L-cysteine  (cytosol)
   Genes: 272563.8.peg.2711

4. N-[(R)-4'-Phosphopantothenoyl]-L-cysteine carboxy-lyase, EC 4.1.1.36
   H+ + (R)-4'-Phosphopantothenoyl-L-cysteine => CO2 + Phosphopantetheine  (cytosol)
   Genes: 272563.8.peg.2711 and 272563.8.peg.2711

5. ATP:pantetheine-4'-phosphate adenylyltransferase, EC 2.7.7.3
   ATP + Phosphopantetheine => PPi + Dephospho-CoA  (cytosol)
   Genes: 272563.8.peg.2680

6. ATP:dephospho-CoA 3'-phosphotransferase, EC 2.7.1.24
   ATP + Dephospho-CoA => ADP + CoA + H+  (cytosol)
   Genes: 272563.8.peg.1186

Genes: 272563.8.peg.2711, 272563.8.peg.1186, 272563.8.peg.2680, 272563.8.peg.3725, 272563.8.peg.164

Subsystem: Pantothenate and CoA biosynthesis